Path2Models BMID000000140839: genome-scale metabolic model of Shewanella piezotolerans (strain WP3 / JCM 13877)
Generated automatically from KEGG and MetaCyc with the SuBliMinaL Toolbox for the Path2Models project (PMID 24180668). The file also holds 2023 placeholder transport steps without genes, one for each metabolite, which are not listed.

The model has 2107 reactions, 3983 metabolites and 1774 genes. Metabolites by compartment: intracellular 1975, extracellular 1975, biomass 33.
The model assigns no subsystems; reactions are grouped by the KEGG pathway of their KEGG reaction, so a group may be only a fragment of its pathway. Arrows are two-way because the pipeline did not curate directions.

Subsystems (reactions, genes):
- Reactions with no subsystem: 863, 671
- Purine metabolism: 97, 149
- Pyrimidine metabolism: 78, 92
- Arginine and proline metabolism: 57, 82
- Pyruvate metabolism: 41, 80
- Glycolysis / Gluconeogenesis: 40, 68
- Cysteine and methionine metabolism: 40, 54
- Glycine, serine and threonine metabolism: 37, 55
- Porphyrin and chlorophyll metabolism: 37, 66
- Valine, leucine and isoleucine degradation: 33, 38
- Fatty acid degradation: 33, 25
- Amino sugar and nucleotide sugar metabolism: 32, 45
- Alanine, aspartate and glutamate metabolism: 32, 63
- Phenylalanine, tyrosine and tryptophan biosynthesis: 32, 42
- Ubiquinone and other terpenoid-quinone biosynthesis: 31, 35
- Fatty acid biosynthesis: 30, 20
- Carbon fixation pathways in prokaryotes: 29, 68
- Glyoxylate and dicarboxylate metabolism: 29, 66
- Glycerophospholipid metabolism: 28, 36
- Methane metabolism: 27, 61
- Folate biosynthesis: 27, 38
- Citrate cycle (TCA cycle): 26, 47
- Butanoate metabolism: 25, 43
- Fatty acid elongation: 25, 13
- One carbon pool by folate: 25, 26
- Aminoacyl-tRNA biosynthesis: 25, 48
- Pentose phosphate pathway: 24, 41
- Propanoate metabolism: 24, 25
- Valine, leucine and isoleucine biosynthesis: 24, 31
- Nitrogen metabolism: 22, 43
- Nicotinate and nicotinamide metabolism: 22, 32
- Carbon fixation in photosynthetic organisms: 21, 46
- Starch and sucrose metabolism: 21, 24
- Vitamin B6 metabolism: 21, 15
- Pantothenate and CoA biosynthesis: 20, 39
- Glutathione metabolism: 19, 37
- Histidine metabolism: 19, 31
- Lipopolysaccharide biosynthesis: 19, 27
- Terpenoid backbone biosynthesis: 18, 22
- Phenylalanine metabolism: 18, 28
- Tyrosine metabolism: 17, 29
- Tryptophan metabolism: 16, 14
- Lysine biosynthesis: 16, 30
- Biotin metabolism: 16, 18
- Chlorocyclohexane and chlorobenzene degradation: 15, 5
- Fructose and mannose metabolism: 14, 15
- Sulfur metabolism: 14, 32
- Peptidoglycan biosynthesis: 14, 20
- Selenocompound metabolism: 14, 22
- Riboflavin metabolism: 13, 21
- Biosynthesis of unsaturated fatty acids: 12, 18
- beta-Alanine metabolism: 12, 17
- alpha-Linolenic acid metabolism: 12, 15
- Thiamine metabolism: 12, 11
- Galactose metabolism: 11, 18
- Glycerolipid metabolism: 11, 19
- Benzoate degradation: 10, 13
- Cyanoamino acid metabolism: 10, 13
- Chloroalkane and chloroalkene degradation: 10, 7
- Lysine degradation: 8, 9
- Taurine and hypotaurine metabolism: 7, 15
- D-Glutamine and D-glutamate metabolism: 7, 24
- C5-Branched dibasic acid metabolism: 6, 15
- Steroid degradation: 6, 1
- Inositol phosphate metabolism: 5, 7
- Geraniol degradation: 5, 5
- Streptomycin biosynthesis: 5, 8
- Penicillin and cephalosporin biosynthesis: 4, 5
- Polyketide sugar unit biosynthesis: 4, 7
- Ether lipid metabolism: 4, 1
- Arachidonic acid metabolism: 4, 4
- Toluene degradation: 4, 3
- Lipoic acid metabolism: 4, 2
- Pentose and glucuronate interconversions: 3, 5
- Aminobenzoate degradation: 3, 9
- Synthesis and degradation of ketone bodies: 3, 5
- Glucosinolate biosynthesis: 3, 7
- Styrene degradation: 3, 5
- Xylene degradation: 3, 3
- Fluorobenzoate degradation: 3, 2
- Sphingolipid metabolism: 3, 3
- Nitrotoluene degradation: 3, 4
- Limonene and pinene degradation: 3, 3
- Caprolactam degradation: 3, 4
- Retinol metabolism: 3, 3
- Phosphonate and phosphinate metabolism: 3, 2
- Flavonoid biosynthesis: 3, 1
- Ascorbate and aldarate metabolism: 2, 1
- Novobiocin biosynthesis: 2, 7
- Isoquinoline alkaloid biosynthesis: 2, 5
- Tropane, piperidine and pyridine alkaloid biosynthesis: 2, 6
- Dioxin degradation: 2, 3
- D-Alanine metabolism: 2, 4
- Linoleic acid metabolism: 2, 2
- Naphthalene degradation: 2, 3
- Butirosin and neomycin biosynthesis: 2, 4
- Primary bile acid biosynthesis: 2, 1
- Glycosphingolipid biosynthesis - ganglio series: 2, 1
- Glycosaminoglycan degradation: 2, 1
- Phenylpropanoid biosynthesis: 2, 3
- DDT degradation: 2, 1
- Biosynthesis of siderophore group nonribosomal peptides: 1, 2
- Benzoxazinoid biosynthesis: 1, 3
- Biosynthesis of vancomycin group antibiotics: 1, 2
- Tetracycline biosynthesis: 1, 1
- Aflatoxin biosynthesis: 1, 1
- Biosynthesis of type II polyketide products: 1, 2
- Zeatin biosynthesis: 1, 1
- Biosynthesis of ansamycins: 1, 1
- Polycyclic aromatic hydrocarbon degradation: 1, 1
- Ethylbenzene degradation: 1, 2
- Bisphenol degradation: 1, 1
- Sesquiterpenoid and triterpenoid biosynthesis: 1, 0
- Insect hormone biosynthesis: 1, 0
- Drug metabolism - other enzymes: 1, 1

Biomass reaction BIOMASS_REACTION: glycine + L-tyrosine zwitterion + L-aspartate(1-) + L-lysinium(1+) + L-threonine zwitterion + L-isoleucine zwitterion + L-leucine zwitterion + L-valine zwitterion + L-argininium(1+) + L-asparagine zwitterion + glutamate(1-) + L-glutamine zwitterion + L-proline + L-histidine zwitterion + L-alanine zwitterion + L-serine + L-cysteine zwitterion + L-methionine zwitterion + L-phenylalanine + L-tryptophan zwitterion + AMP + GMP(3-) + CMP + UMP(2-) + dAMP + dGMP(2-) + dCMP(2-) + dTMP + glycogen + ATP => ADP + phosphate + biomass